One subsystem of Gut microbiome atlas model msp_0610, a genome-scale metabolic model of Fusobacterium nucleatum subsp. animalis (metagenomic species pangenome msp_0610): 8 reactions.
The model file names no subsystems; reactions are grouped by the subsystem or pathway that their identifiers have in BiGG, VMH, KEGG or MetaCyc, so a group may be only a fragment of its pathway.

- Ribose 1-phosphate + 5-FU ⇌ Phosphate + H+ + 5-Fluorouridine in the cytosol. 5-fluorouridine:phosphate alpha-D-ribosyltransferase (EC 2.4.2.3), no gene assigned.
- PRPP + 5-FU → PPi + 5-Fluorouridine monophosphate in the cytosol. 5-fluorouridine monophosphate:diphosphate (EC 2.4.2.10), no gene assigned.
- PRPP + Mercaptopurine ⇌ PPi + 6-Thioinosine 5'-monophosphate in the cytosol. 6-thioinosine 5'-monophosphate:diphosphate (EC 2.4.2.8), no gene assigned.
- H2O + NAD + 6-Thioinosine 5'-monophosphate ⇌ NADH + H+ + 6-Thioxanthine 5'-monophosphate in the cytosol. 6-thioinosine 5'-monophosphate:NAD+ oxidoreductase (EC 1.1.1.205), no gene assigned.
- PRPP + 6-Methylmercaptopurine → PPi + 6-Methylthioinosine-5'-monophosphate in the cytosol. 6-methylthiopurine 5'-monophosphate ribonucleotide:diphosphate (EC 2.4.2.8), no gene assigned.
- PRPP + Thioguanine ⇌ PPi + 6-Thioguanosine monophosphate in the cytosol. 6-thioguanosine monophosphate:diphosphate (EC 2.4.2.8), no gene assigned.
- PPi + AMP + L-Glutamate + H+ + 6-Thioguanosine monophosphate → H2O + ATP + L-Glutamine + 6-Thioxanthine 5'-monophosphate in the cytosol. 6-thioxanthine 5'-monophosphate:L-glutamine amido-ligase (EC 6.3.5.2), no gene assigned.
- H2O + SN-38G → Glucuronate + SN-38 in the cytosol. SN38 glucuronide glucuronosohydrolase (EC 3.2.1.31), no gene assigned.

Subsystem: Drug metabolism - other enzymes